Pathway: RNA polymerase - Salmonella enterica subsp. enterica serovar Typhimurium UK-1
KEGG pathway sej03020
Organism: Salmonella enterica subsp. enterica serovar Typhimurium UK-1 (Prokaryotes > Bacteria > Enterobacteria > Salmonella)
The steps and any description are KEGG's general ones. This genome's genes are matched to them by orthology.
Class: Genetic Information Processing > Transcription

[Genes]
rpoB (STMUK_4136): DNA-directed RNA polymerase subunit beta [K03043; EC 2.7.7.6]
rpoC (STMUK_4137): DNA-directed RNA polymerase subunit beta' [K03046; EC 2.7.7.6]
rpoA (STMUK_3401): DNA-directed RNA polymerase subunit alpha [K03040; EC 2.7.7.6]
rpoZ (STMUK_3727): DNA-directed RNA polymerase subunit omega [K03060; EC 2.7.7.6]
